A KEGG organism pathway
Organism: Klebsiella pneumoniae 32192 (Prokaryotes > Bacteria > Enterobacteria > Klebsiella)
The steps and any description are KEGG's general ones. This genome's genes are matched to them by orthology.

## Genes
* KU54_004930: RNA pyrophosphohydrolase [K08311; EC 3.6.1.-]
* rne (KU54_016345): ribonuclease E [K08300; EC 3.1.26.12]
* KU54_025855: ATP-dependent RNA helicase RhlB [K03732; EC 5.6.2.7]
* eno (KU54_005460): enolase [K01689; EC 4.2.1.11]
* KU54_002865: polynucleotide phosphorylase/polyadenylase [K00962; EC 2.7.7.8]
* KU54_018110: ATP-dependent RNA helicase RhlE [K11927; EC 5.6.2.7]
* KU54_024410: exoribonuclease R [K12573; EC 3.1.13.1]
* KU54_002875: DEAD/DEAH box helicase [K05592; EC 5.6.2.7]
* KU54_026050: ATP-dependent DNA helicase RecQ [K03654; EC 5.6.2.4]
* rho (KU54_025865): transcription termination factor Rho [K03628]
* KU54_026400: 6-phosphofructokinase [K00850; EC 2.7.1.11]
* KU54_026555: permease [K00850; EC 2.7.1.11]
* dnaK (KU54_022865): molecular chaperone DnaK [K04043]
* groEL (KU54_024660): molecular chaperone GroEL [K04077; EC 5.6.1.7]
* hfq (KU54_024455): RNA-binding protein Hfq [K03666]
* KU54_006895: polyphosphate kinase [K00937; EC 2.7.4.1]
* KU54_012150: polyphosphate kinase [K22468; EC 2.7.4.34]
* pcnB (KU54_022150): poly(A) polymerase I [K00970; EC 2.7.7.19]

Name of this pathway: RNA degradation - Klebsiella pneumoniae 32192
KEGG pathway kpne03018
Class: Genetic Information Processing > Folding, sorting and degradation

The correct processing, quality control and turnover of cellular RNA molecules are critical to many aspects in the expression of genetic information. In eukaryotes, two major pathways of mRNA decay exist and both pathways are initiated by poly(A) shortening of the mRNA. In the 5' to 3' pathway, this is followed by decapping which then permits the 5' to 3' exonucleolytic degradation of transcripts. In the 3' to 5' pathway, the exosome, a large multisubunit complex, plays a key role. The exosome exists in archaeal cells, too. In bacteria, endoribonuclease E, a key enzyme involved in RNA decay and processing, organizes a protein complex called degradosome. RNase E or R interacts with the phosphate-dependent exoribonuclease polynucleotide phosphorylase, DEAD-box helicases, and additional factors in the RNA-degrading complex.
